Path2Models BMID000000142045: N-Glycan biosynthesis
Organism: Acidaminococcus intestini (strain RyC-MR95)
1 reaction and 1 gene.
The model assigns no subsystems; reactions are grouped by the KEGG pathway of their KEGG reaction, so a group may be only a fragment of its pathway. Arrows are two-way because the pipeline did not curate directions.

reaction | equation | compartment | EC | gene rule | PMID
GDPmannose:dolichyl-phosphate O-beta-D-mannosyltransferase | H(+) + GDP-alpha-D-mannose + Dolichyl phosphate ⇌ Dolichyl phosphate D-mannose + GDP(2-) | intracellular | 2.4.1.83 | Acin_0970 | -